# Cardiolipin Biosynthesis CL(15:0/i-20:0/i-20:0/23:0) (SMP0205571)

Organism: Homo sapiens
Category: Metabolic

## Description
Cardiolipin (CL) is an important component of the inner mitochondrial membrane where it constitutes about 20% of the total lipid composition. It is essential for the optimal function of numerous enzymes that are involved in mitochondrial energy metabolism (Wikipedia). Cardiolipin biosynthesis occurs mainly in the mitochondria, but there also exists an alternative synthesis route for CDP-diacylglycerol that takes place in the endoplasmic reticulum. This second route may supplement this pathway. All membrane-localized enzymes are coloured dark green in the image. First, dihydroxyacetone phosphate (or glycerone phosphate) from glycolysis is used by the cytosolic enzyme glycerol-3-phosphate dehydrogenase [NAD(+)] to synthesize sn-glycerol 3-phosphate. Second, the mitochondrial outer membrane enzyme glycerol-3-phosphate acyltransferase esterifies an acyl-group to the sn-1 position of sn-glycerol 3-phosphate to form 1-acyl-sn-glycerol 3-phosphate (lysophosphatidic acid or LPA). Third, the enzyme 1-acyl-sn-glycerol-3-phosphate acyltransferase converts LPA into phosphatidic acid (PA or 1,2-diacyl-sn-glycerol 3-phosphate) by esterifying an acyl-group to the sn-2 position of the glycerol backbone. PA is then transferred to the inner mitochondrial membrane to continue cardiolipin synthesis. Fourth, magnesium-dependent phosphatidate cytidylyltransferase catalyzes the conversion of PA into CDP-diacylglycerol. Fifth, CDP-diacylglycerol--glycerol-3-phosphate 3-phosphatidyltransferase synthesizes phosphatidylglycerophosphate (PGP). Sixth, phosphatidylglycerophosphatase and protein-tyrosine phosphatase dephosphorylates PGP to form phosphatidylglycerol (PG). Last, cardiolipin synthase catalyzes the synthesis of cardiolipin by transferring a phosphatidyl group from a second CDP-diacylglycerol to PG. It requires a divalent metal cation cofactor.

## References
PMID 16678169, PMID 21173190, PMID 22409430, PMID 16460752, PMID 24549054, PMID 7772607, PMID 14702039, PMID 17974005